One subsystem of Gut microbiome atlas model msp_1351, a genome-scale metabolic model of Clostridium celatum (metagenomic species pangenome msp_1351): 13 reactions.
The model file names no subsystems; reactions are grouped by the subsystem or pathway that their identifiers have in BiGG, VMH, KEGG or MetaCyc, so a group may be only a fragment of its pathway.

1. (R)-Mevalonate:NAD+ oxidoreductase (CoA-acetylating), EC 1.1.1.88
   2 NAD + CoA + Mevalonic acid <=> 2 NADH + 2 H+ + HMG-CoA  (cytosol)

2. ATP:(R)-5-phosphomevalonate phosphotransferase, EC 2.7.4.2
   ATP + 5-phosphomevalonate <=> ADP + 5-diphosphomevalonate  (cytosol)

3. ATP:(R)-5-diphosphomevalonate carboxy-lyase (dehydrating), EC 4.1.1.33
   ATP + 5-diphosphomevalonate => ADP + Phosphate + CO2 + Isopentenyldiphosphate  (cytosol)

4. Isopentenyl-diphosphate delta3-delta2-isomerase, EC 5.3.3.2
   Isopentenyldiphosphate <=> DMAPP  (cytosol)

5. Dimethylallyl-diphosphate:isopentenyl-diphosphate, EC 2.5.1.1, 2.5.1.10, 2.5.1.29
   Isopentenyldiphosphate + DMAPP => PPi + Geranyldiphosphate  (cytosol)

6. Geranyl-diphosphate:isopentenyl-diphosphate geranyltrans-transferase, EC 2.5.1.1, 2.5.1.10, 2.5.1.29
   Isopentenyldiphosphate + Geranyldiphosphate => PPi + Farnesyldiphosphate  (cytosol)

7. decaprenyl synthase, EC 2.5.1.91
   7 Isopentenyldiphosphate + Farnesyldiphosphate => 7 PPi + all trans Decaprenyl diphosphate  (cytosol)

8. di-trans,poly-cis-Decaprenyl-diphosphate:isopentenyl-diphosphate, EC 2.5.1.31
   7 Isopentenyldiphosphate + trans,trans,cis-Geranylgeranyl diphosphate => 7 PPi + Bactoprenyl diphosphate  (cytosol)

9. CTP: 2-C-Methyl-D-erythritol 4-phosphate cytidylyltransferase, EC 2.7.7.60
   CTP + 2-C-methyl-D-erythritol4-phosphate <=> PPi + 4--cytidine5-diphospho-2-C-methyl-D-erythritol  (cytosol)

10. 1-Deoxy-D-xylulose-5-phosphate isomeroreductase, EC 1.1.1.267
   NADP + 2-C-methyl-D-erythritol4-phosphate <=> NADPH + H+ + 1-deoxy-D-xylulose5-phosphate  (cytosol)

11. (E)-4-hydroxy-3-methylbut-2-en-1-yl-diphosphate:oxidized ferredoxinoxidoreductase (hydrating), EC 1.17.7.1
   2-C-methyl-D-erythritol2-4-cyclodiphosphate + 2 Reducedferredoxin <=> H2O + 1-Hydroxy-2-methyl-2-butenyl 4-diphosphate + 2 Oxidizedferredoxin  (cytosol)

12. isopentenyl-diphosphate:NAD(P)+ oxidoreductase, EC 1.17.1.2
   NADPH + H+ + 1-Hydroxy-2-methyl-2-butenyl 4-diphosphate => H2O + NADP + Isopentenyldiphosphate  (cytosol)

13. 1-hydroxy-2-methyl-2-(E)-butenyl 4-diphosphate reductase (dmpp), EC 1.17.1.2
   NADH + H+ + 1-Hydroxy-2-methyl-2-butenyl 4-diphosphate => H2O + NAD + DMAPP  (cytosol)

Subsystem: Terpenoid backbone biosynthesis